One subsystem of 1496.6003.PATRIC.KEGGprot.bhi (csbl/cdifficile_diet_interactions), a genome-scale metabolic model of an organism or community that the file does not name: 7 reactions and 4 genes.
The model file names no subsystems; reactions are grouped by the subsystem or pathway that their identifiers have in BiGG, VMH, KEGG or MetaCyc, so a group may be only a fragment of its pathway.
The model names genes by KEGG entries, such as bkw:BkAM31D_16425. These are probably homologs, not this organism's own genes.

- 4-Methylmuconolactone -> H+ + 3-Methyl-cis,cis-muconate in the cytosol. 4-Methylmuconolactone lyase (decyclizing) (EC 5.5.1.1, 5.5.1.7), encoded by bkw:BkAM31D_16425.
- 3-Methyl-cis,cis-muconate + H+ <-> 3-Methylmuconolactone in the cytosol. muconate cycloisomerase (EC 5.5.1.1), encoded by bkw:BkAM31D_16425.
- 2-Chloro-5-methyl-cis-dienelactone + H2O <-> 2-Chloro-5-methylmaleylacetate + H+ in the cytosol. Dienelactone Hydrolase (EC 3.1.1.45), encoded by pla:Plav_2252 or mgy:MGMSRv2__3679.
- 3-Chloro-2-methylmaleylacetate + H+ -> 3-Chloro-2-methyldienelactone + H2O in the cytosol. Dienelactone Hydrolase (EC 3.1.1.45), encoded by pla:Plav_2252 or mgy:MGMSRv2__3679.
- Toluol + NADPH + O2 + H+ -> o-Cresol + H2O + NADP in the cytosol. Toluene,NADPH:oxogen oxidoreductase (2-hydroxylating) (EC 1.14.13.7), encoded by marj:MARI_05380.
- NADPH + O2 + H+ + o-Cresol -> 3-Methylcatechol + H2O + NADP in the cytosol. o-Cresol,NADPH:oxogen oxidoreductase (2-hydroxylating) (EC 1.14.13.7), encoded by marj:MARI_05380.
- H2O + NADP + p-Hydroxybenzaldehyde <-> NADPH + 2 H+ + 4-Hydroxybenzoate in the cytosol. 4-Hydroxybenzaldehyde:NADP+ oxidoreductase (EC 1.2.1.7), no gene assigned.

Subsystem: Toluene degradation